KBase model GCF_000235605.1: Biotin metabolism
Organism: Desulfosporosinus orientis DSM 765
3 reactions and 3 genes.
The model file names no subsystems; reactions are grouped by the subsystem or pathway that their identifiers have in BiGG, VMH, KEGG or MetaCyc, so a group may be only a fragment of its pathway.

1. 6-Carboxyhexanoyl-CoA:L-alanine C-carboxyhexanoyltransferase (decarboxylating), EC 2.3.1.47
   L-Alanine + H+ + Pimeloyl-CoA → CoA + CO2 + 8-Amino-7-oxononanoate  (cytosol)
   Genes: DESOR_RS12870

2. S-Adenosyl-L-methionine:8-amino-7-oxononanoate aminotransferase, EC 2.6.1.62
   S-Adenosyl-L-methionine + 8-Amino-7-oxononanoate ⇌ 7-8-Diaminononanoate + S-Adenosyl-4-methylthio-2-oxobutanoate  (cytosol)
   Genes: DESOR_RS12885

3. 7,8-Diaminononanoate:carbon-dioxide cyclo-ligase, EC 6.3.3.3
   ATP + CO2 + 7-8-Diaminononanoate → ADP + Phosphate + 3 H+ + Dethiobiotin  (cytosol)
   Genes: DESOR_RS12880